One subsystem of blankName (saracardoso/Metabolic_Models), a genome-scale metabolic model of Homo sapiens: 63 reactions and 99 genes.

1. MAR06632, EC 1.1.1.300
   NADP+ + retinol => H+ + NADPH + retinal  (endoplasmic reticulum)
   Genes: RDH11 or DHRS9 or RDH8 or RDH10 or RDH12 or DHRS3
   KEGG R08379; MetaNetX MNXR103440

2. MAR06647, EC 1.2.1.36
   H2O + NAD+ + retinal => 2 H+ + NADH + retinoate  (endoplasmic reticulum)
   Genes: ALDH1A2 or ALDH1A1
   Rhea 16178, 16177; KEGG R02123; MetaNetX MNXR103412

3. MAR06658, EC 1.14.14.1
   H+ + NADPH + O2 + retinoate => 18-hydroxy-all-trans-retinoate + H2O + NADP+  (endoplasmic reticulum)
   Genes: CYP3A43 or CYP2D6 or CYP3A5 or CYP2C18 or CYP2E1 or CYP2J2 or CYP19A1 or CYP1B1 or CYP2C9 or CYP2C8 or CYP1A1 or CYP1A2 or CYP4B1 or CYP2U1 or CYP3A4 or CYP3A7 or CYP2C19 or CYP2S1 or CYP4F11 or CYP4Z1 or CYP4F12 or CYP4X1 or CYP4F8 or CYP2B6 or CYP2F1 or CYP2A13 or CYP2A7 or CYP2A6
   Evidence: PMID 12091498, 10823918
   KEGG R08390; MetaNetX MNXR103585

4. MAR06701, EC 1.14.-.-
   H+ + NADPH + O2 + retinoate => 4-hydroxy-all-trans-retinoate + H2O + NADP+  (endoplasmic reticulum)
   Genes: CYP26A1
   KEGG R08392

5. MAR06703, EC 1.14.-.-
   4-hydroxy-all-trans-retinoate + H+ + NADPH + O2 => 4-oxo-all-trans-retinoate + 2 H2O + NADP+  (endoplasmic reticulum)
   Genes: CYP26B1

6. MAR08713, EC 2.4.1.17
   retinoate + UDP-glucuronate => retinoyl-glucuronide + UDP  (endoplasmic reticulum)
   Genes: UGT1A1 or UGT1A8 or UGT1A10
   KEGG R02902; MetaNetX MNXR105100

7. MAR06649, EC 1.14.14.1
   H+ + NADPH + O2 + retinal => 4-OH-retinal + H2O + NADP+  (endoplasmic reticulum)
   Genes: CYP1A2
   Evidence: PMID 9647871
   MetaNetX MNXR103570

8. MAR06650
   retinal => 9-cis-retinal  (endoplasmic reticulum)
   Genes: RBP2 or RBP1
   Evidence: PMID 9647871
   MetaNetX MNXR103423

9. MAR06652, EC 1.2.1.36
   9-cis-retinal + H2O + NAD+ <=> 9-cis-retinoate + 2 H+ + NADH  (endoplasmic reticulum)
   Genes: ALDH1A2 or ALDH1A1
   Evidence: PMID 11007799, 11279029, 10559215
   Rhea 42087, 42084; MetaNetX MNXR103565

10. MAR06660
   9-cis-retinoate => retinoate  (endoplasmic reticulum)
   Evidence: PMID 9647871
   MetaNetX MNXR103714 Closed in the default model.

11. MAR06665, EC 1.14.-.-
   9-cis-retinoate + NADPH + O2 => 4-oxo-9-cis-retinoate + H+ + H2O + NADP+  (endoplasmic reticulum)
   Genes: CYP26B1
   Evidence: PMID 12091498, 10823918
   MetaNetX MNXR103583

12. MAR06669, EC 2.4.1.17
   4-oxo-9-cis-retinoate + UDP-glucuronate => 4-oxo-9-cis-retinoyl-beta-glucuronide + UDP  (endoplasmic reticulum)
   Genes: UGT2B10 or UGT2A3 or UGT2B28 or UGT3A1 or UGT2B4 or UGT1A6 or UGT3A2 or UGT2B7 or UGT2A1 or UGT2B15 or UGT2B17 or UGT2B11 or UGT1A5 or UGT1A9 or UGT1A1 or UGT1A8 or UGT1A10 or UGT1A3 or UGT1A7 or UGT1A4
   Evidence: PMID 8295481
   MetaNetX MNXR103628

13. MAR06654, EC 1.14.14.1
   9-cis-retinal + H+ + NADPH + O2 => 4-OH-9-cis-retinal + H2O + NADP+  (endoplasmic reticulum)
   Genes: CYP1A2
   Evidence: PMID 9647871
   MetaNetX MNXR103568

14. MAR06656, EC 1.14.14.1
   4-OH-9-cis-retinal + H+ + NADPH + O2 => 4-oxo-9-cis-retinal + 2 H2O + NADP+  (endoplasmic reticulum)
   Genes: CYP1A2

15. MAR06673
   13-cis-retinal <=> retinal  (endoplasmic reticulum)
   Evidence: PMID 9647871
   MetaNetX MNXR103713

16. MAR06633, EC 1.1.1.1, 1.1.1.105
   NAD+ + retinol => H+ + NADH + retinal  (endoplasmic reticulum)
   Genes: HSD17B6 or RDH5 or ADHFE1 or SDR16C5 or ADH6 or ADH1A or ADH7 or ADH1B or ADH5 or ADH4 or ADH1C
   KEGG R02124; MetaNetX MNXR103439 Closed in the default model.

17. MAR06636, EC 3.1.1.1, 3.1.1.3
   H2O + retinyl-ester => H+ + retinol + fatty acid pool  (cytosol)
   Genes: PNPLA4 or LIPE or PNPLA3 or LIPG or AADAC or DAGLA or RBP4 or CES5A or DAGLB or LIPC or CEL or CES3 or CES2 or PNLIP or PNPLA2 or LIPF or PNLIPRP1 or CES1 or PNLIPRP3 or PNLIPRP2 Closed in the default model.

18. MAR06630, EC 1.1.1.300
   NADP+ + retinol => H+ + NADPH + retinal  (cytosol)
   Genes: RDH11 or DHRS9 or RDH8 or RDH10 or RDH12 or DHRS3
   KEGG R08379; MetaNetX MNXR103440 Closed in the default model.

19. MAR06646, EC 1.2.1.36
   H2O + NAD+ + retinal => 2 H+ + NADH + retinoate  (cytosol)
   Genes: ALDH1A2 or ALDH1A1
   Rhea 16178, 16177; KEGG R02123; MetaNetX MNXR103412 Closed in the default model.

20. MAR06657, EC 1.14.14.1
   H+ + NADPH + O2 + retinoate => 18-hydroxy-all-trans-retinoate + H2O + NADP+  (cytosol)
   Genes: CYP3A43 or CYP2D6 or CYP3A5 or CYP2C18 or CYP2E1 or CYP2J2 or CYP19A1 or CYP1B1 or CYP2C9 or CYP2C8 or CYP1A1 or CYP1A2 or CYP4B1 or CYP2U1 or CYP3A4 or CYP3A7 or CYP2C19 or CYP2S1 or CYP4F11 or CYP4Z1 or CYP4F12 or CYP4X1 or CYP4F8 or CYP2B6 or CYP2F1 or CYP2A13 or CYP2A7 or CYP2A6
   Evidence: PMID 12091498, 10823918
   KEGG R08390; MetaNetX MNXR103585

21. MAR06700, EC 1.14.-.-
   H+ + NADPH + O2 + retinoate => 4-hydroxy-all-trans-retinoate + H2O + NADP+  (cytosol)
   Genes: CYP26A1
   KEGG R08392

22. MAR06702, EC 1.14.-.-
   4-hydroxy-all-trans-retinoate + H+ + NADPH + O2 => 4-oxo-all-trans-retinoate + 2 H2O + NADP+  (cytosol)
   Genes: CYP26B1

23. MAR08698
   2 H+ + NADPH + retinoate <=> H2O + NADP+ + retinal  (cytosol)
   MetaNetX MNXR103413

24. MAR06648, EC 1.14.14.1
   H+ + NADPH + O2 + retinal => 4-OH-retinal + H2O + NADP+  (cytosol)
   Genes: CYP1A2
   Evidence: PMID 9647871
   MetaNetX MNXR103569

25. MAR06651
   retinal => 11-cis-retinal  (cytosol)
   Genes: RBP2 or RBP1
   KEGG R02126; MetaNetX MNXR103422 Closed in the default model.

26. MAR06638, EC 1.1.1.105
   11-cis-retinal + H+ + NADH => 11-cis-retinol + NAD+  (cytosol)
   Genes: HSD17B6 or RDH5 or RDH16 or RLBP1 or DHRS4 or SDR16C5 or DHRS4L2 or RBP3
   Rhea 42063, 42060; KEGG R03048; MetaNetX MNXR107910 Closed in the default model.

27. MAR08711
   11-cis-retinol <=> retinol  (cytosol)
   KEGG R02369; MetaNetX MNXR104002

28. MAR06631, EC 1.1.1.1, 1.1.1.105
   NAD+ + retinol => H+ + NADH + retinal  (cytosol)
   Genes: HSD17B6 or RDH5 or ADHFE1 or SDR16C5 or ADH6 or ADH1A or ADH7 or ADH1B or ADH5 or ADH4 or ADH1C
   KEGG R02124; MetaNetX MNXR103439 Closed in the default model.

29. MAR06690
   APE + H+ + H2O <=> PE-LD pool + retinal  (cytosol)

30. MAR06691
   A2PE-H2 + H2O <=> APE + H+ + retinal  (cytosol)

31. MAR08702
   9-cis-retinal <=> retinal  (cytosol)
   MetaNetX MNXR103423

32. MAR06634, EC 1.14.-.-
   NADPH + O2 + retinol => 4-oxoretinol + H+ + H2O + NADP+  (cytosol)
   Genes: CYP26A1

33. MAR06641, EC 1.14.-.-
   H+ + NADPH + O2 + retinol => 4-hydroxyvitamin A1 + H2O + NADP+  (cytosol)
   Genes: CYP26B1
   Evidence: PMID 9581846
   MetaNetX MNXR103582

34. MAR06643
   retinol => 9-cis-retinol  (cytosol)
   Genes: RBP2 or RBP1

35. MAR06645
   retinol => 13-cis-retinol  (cytosol)
   Genes: RBP2 or RBP1 Closed in the default model.

36. MAR08709, EC 1.1.1.105
   11-cis-retinal + H+ + NADPH => 11-cis-retinol + NADP+  (cytosol)
   Genes: HSD17B6 or RDH5 or RDH16 or RLBP1 or DHRS4 or SDR16C5 or DHRS4L2 or RBP3
   Rhea 54915, 54912; KEGG R08380; MetaNetX MNXR96890 Closed in the default model.

37. MAR08700
   H+ + NADPH + O2 + retinoate => 4-hydroxyretinoic acid + H2O + NADP+  (cytosol)
   Genes: CYP2J2 or CYP2C9 or CYP2C8
   KEGG R08392; MetaNetX MNXR103421 Closed in the default model.

38. MAR06637, EC 3.1.1.64
   H2O + retinyl-ester => 11-cis-retinol + H+ + fatty acid pool  (cytosol)
   Genes: RPE65
   KEGG R08388; MetaNetX MNXR111933 Closed in the default model.

39. MAR06642, EC 1.14.-.-
   H+ + NADPH + O2 + retinol => 4-hydroxyvitamin A1 + H2O + NADP+  (endoplasmic reticulum)
   Genes: CYP26B1
   Evidence: PMID 9581846
   MetaNetX MNXR103582

40. MAR06644, EC 1.1.1.105
   9-cis-retinal + H+ + NADH => 9-cis-retinol + NAD+  (cytosol)
   Genes: HSD17B6 or RDH5 or RDH16 or RLBP1 or DHRS4 or SDR16C5 or DHRS4L2 or RBP3
   Rhea 42055, 42052; KEGG R08382 Closed in the default model.

41. MAR06653, EC 1.14.14.1
   9-cis-retinal + H+ + NADPH + O2 => 4-OH-9-cis-retinal + H2O + NADP+  (cytosol)
   Genes: CYP1A2
   Evidence: PMID 9647871
   MetaNetX MNXR103567

42. MAR06655, EC 1.14.14.1
   4-OH-9-cis-retinal + H+ + NADPH + O2 => 4-oxo-9-cis-retinal + 2 H2O + NADP+  (cytosol)
   Genes: CYP1A2

43. MAR06659
   9-cis-retinoate => retinoate  (cytosol)
   Evidence: PMID 9647871
   MetaNetX MNXR103714 Closed in the default model.

44. MAR06664, EC 1.14.-.-
   9-cis-retinoate + NADPH + O2 => 4-oxo-9-cis-retinoate + H+ + H2O + NADP+  (cytosol)
   Genes: CYP26B1
   Evidence: PMID 12091498, 10823918
   MetaNetX MNXR103583

45. MAR06668, EC 2.4.1.17
   4-oxo-9-cis-retinoate + UDP-glucuronate <=> 4-oxo-9-cis-retinoyl-beta-glucuronide + UDP  (cytosol)
   Genes: UGT2B10 or UGT2A3 or UGT2B28 or UGT3A1 or UGT2B4 or UGT1A6 or UGT3A2 or UGT2B7 or UGT2A1 or UGT2B15 or UGT2B17 or UGT2B11 or UGT1A5 or UGT1A9 or UGT1A1 or UGT1A8 or UGT1A10 or UGT1A3 or UGT1A7 or UGT1A4
   Evidence: PMID 8295481

46. MAR06672
   13-cis-retinal => retinal  (cytosol)
   Evidence: PMID 9647871
   MetaNetX MNXR103713 Closed in the default model.

47. MAR06674, EC 1.2.1.36
   13-cis-retinal + H2O + NAD+ => 2 H+ + NADH + retinoate  (endoplasmic reticulum)
   Genes: ALDH1A2 or ALDH1A1
   Evidence: PMID 10559215
   MetaNetX MNXR103783 Closed in the default model.

48. MAR06675, EC 1.2.1.36
   13-cis-retinal + H2O + NAD+ <=> 13-cis-retinoate + 2 H+ + NADH  (cytosol)
   Genes: ALDH1A2 or ALDH1A1
   Evidence: PMID 10559215, 11007799
   MetaNetX MNXR103414

49. MAR06661
   13-cis-retinoate => retinoate  (cytosol)
   Genes: GSTM1
   Evidence: PMID 9647871 Closed in the default model.

50. MAR06679, EC 2.4.1.17
   13-cis-retinoate + UDP-glucuronate => 13-cis-retinoyl-glucuronide + UDP  (cytosol)
   Genes: UGT2B10 or UGT2A3 or UGT2B28 or UGT3A1 or UGT2B4 or UGT1A6 or UGT3A2 or UGT2B7 or UGT2A1 or UGT2B15 or UGT2B17 or UGT2B11 or UGT1A5 or UGT1A9 or UGT1A1 or UGT1A8 or UGT1A10 or UGT1A3 or UGT1A7 or UGT1A4
   Evidence: PMID 10702251

51. MAR06687, EC 1.14.-.-
   13-cis-retinoate + H+ + NADPH + O2 => 5,8-epoxy-13-cis-retinoate + H2O + NADP+  (cytosol)
   Genes: CYP26B1
   Evidence: PMID 11221542
   MetaNetX MNXR103639

52. MAR06676, EC 1.2.1.36
   13-cis-retinal + H2O + NAD+ => 13-cis-retinoate + 2 H+ + NADH  (endoplasmic reticulum)
   Genes: ALDH1A2 or ALDH1A1
   Evidence: PMID 10559215, 11007799
   MetaNetX MNXR103414 Closed in the default model.

53. MAR06662
   13-cis-retinoate => retinoate  (endoplasmic reticulum)
   Evidence: PMID 9647871
   MetaNetX MNXR103424 Closed in the default model.

54. MAR06680, EC 2.4.1.17
   13-cis-retinoate + UDP-glucuronate => 13-cis-retinoyl-beta-D-glucuronide + UDP  (endoplasmic reticulum)
   Genes: UGT2B10 or UGT2A3 or UGT2B28 or UGT3A1 or UGT2B4 or UGT1A6 or UGT3A2 or UGT2B7 or UGT2A1 or UGT2B15 or UGT2B17 or UGT2B11 or UGT1A5 or UGT1A9 or UGT1A1 or UGT1A8 or UGT1A10 or UGT1A3 or UGT1A7 or UGT1A4
   Evidence: PMID 10702251

55. MAR06682, EC 1.14.-.-
   13-cis-retinoate + H+ + NADPH + O2 => 4-oxo-13-cis-retinoate + H2O + NADP+  (endoplasmic reticulum)
   Genes: CYP26B1
   Evidence: PMID 12091498, 10823918
   MetaNetX MNXR103584

56. MAR08717, EC 2.4.1.17
   13-cis-retinoate + UDP-glucuronate => 13-cis-retinoyl-glucuronide + UDP  (endoplasmic reticulum)
   Genes: UGT1A1 or UGT1A8 or UGT1A10
   MetaNetX MNXR105101 Closed in the default model.

57. MAR06677, EC 1.14.-.-
   13-cis-retinal + H+ + NADPH + O2 => 4-OH-13-cis-retinal + H2O + NADP+  (cytosol)
   Genes: CYP26A1
   Evidence: PMID 9647871
   MetaNetX MNXR103566

58. MAR06678, EC 1.14.-.-
   13-cis-retinal + H+ + NADPH + O2 => 4-OH-13-cis-retinal + H2O + NADP+  (endoplasmic reticulum)
   Genes: CYP26A1
   Evidence: PMID 9647871
   MetaNetX MNXR103566

59. MAR06692
   A2PE-H2 + FAD <=> A2PE + FADH2  (cytosol)

60. MAR06693
   A2PE + H2O <=> H+ + N-retinylidene-N-retinylethanolamine + phosphatidate-LD-PE pool  (cytosol)

61. MAR08697, EC 3.1.6.14
   beta-carotene + O2 => 2 retinal  (cytosol)
   Genes: BCO1
   KEGG R00032; MetaNetX MNXR96222

62. MAR08699
   13-cis-retinal + H2O + NADP+ => 13-cis-retinoate + 2 H+ + NADPH  (cytosol)
   MetaNetX MNXR103415 Closed in the default model.

63. MAR08710, EC 1.1.1.315
   13-cis-retinal + H+ + NADH => 13-cis-retinol + NAD+  (cytosol)
   Genes: RDH5
   Rhea 42059, 42056; MetaNetX MNXR103443 Closed in the default model.

Genes: RDH11, DHRS9, RDH8, RDH10, RDH12, DHRS3, HSD17B6, RDH5, ADHFE1, SDR16C5, ADH6, ADH1A, ADH7, ADH1B, ADH5, ADH4, ADH1C, CYP26A1, PNPLA4, LIPE, PNPLA3, LIPG, AADAC, DAGLA, RBP4, CES5A, DAGLB, LIPC, CEL, CES3, CES2, PNLIP, PNPLA2, LIPF, PNLIPRP1, CES1, PNLIPRP3, PNLIPRP2, RPE65, RDH16, RLBP1, DHRS4, DHRS4L2, RBP3, CYP26B1, RBP2, RBP1, ALDH1A2, ALDH1A1, CYP1A2, CYP3A43, CYP2D6, CYP3A5, CYP2C18, CYP2E1, CYP2J2, CYP19A1, CYP1B1, CYP2C9, CYP2C8, CYP1A1, CYP4B1, CYP2U1, CYP3A4, CYP3A7, CYP2C19, CYP2S1, CYP4F11, CYP4Z1, CYP4F12, CYP4X1, CYP4F8, CYP2B6, CYP2F1, CYP2A13, CYP2A7, CYP2A6, GSTM1, UGT2B10, UGT2A3, UGT2B28, UGT3A1, UGT2B4, UGT1A6, UGT3A2, UGT2B7, UGT2A1, UGT2B15, UGT2B17, UGT2B11, UGT1A5, UGT1A9, UGT1A1, UGT1A8, UGT1A10, UGT1A3, UGT1A7, UGT1A4, BCO1

Subsystem: Retinol metabolism